SRR9220303.asm1 (Gibbons-Lab/2021_microbiome_course_data): Tryptophan metabolism
Organism: an organism or community that the file does not name
3 reactions and 5 genes.
The model file names no subsystems; reactions are grouped by the subsystem or pathway that their identifiers have in BiGG, VMH, KEGG or MetaCyc, so a group may be only a fragment of its pathway.

reaction | equation | compartment | EC | gene rule | PMID
ALDD20x: Aldehyde dehydrogenase (indole-3-acetaldehyde, NAD) | H2O + Indole 3 acetaldehyde + NAD+ => 2 H+ + Indole 3 acetate + NADH | cytosol | 1.2.1.3 | k141_75_131 | -
ODH2E | 2 Oxoadipate + CoA + NAD+ => CO2 + Glutaryl-CoA mitochondria + NADH | cytosol | - | - | -
TRPTA: Tryptophan transaminase | 2-Oxoglutarate + L-Tryptophan <=> L-Glutamate + Indolepyruvate | cytosol | 2.6.1.27 | k141_26_20 or k141_59_5 or k141_64_2 or k141_75_150 | -